Arginine and proline metabolism in Streptococcus mutans M2A
Subsystem of AGORA2 Streptococcus mutans M2A, a genome-scale metabolic model of Streptococcus mutans M2A, version 2.01. It holds 20 reactions and 23 genes.

- N(2)-acetyl-L-ornithine + Carbamoyl phosphate -> N-Acetyl-L-citrulline + phosphate in the cytosol. N-acetylornithine carbamoyltransferase (EC 2.1.3.9), encoded by SMU74_RS00500 or WP_002289129.1.
- N(2)-acetyl-L-ornithine + 2-Oxoglutarate <-> 2-acetamido-5-oxopentanoate + L-glutamate in the cytosol. acetylornithine transaminase (EC 2.6.1.11), encoded by WP_002288841.1 or SMU74_RS02320.
- ATP + L-glutamate -> ADP + L-Glutamate 5-phosphate in the cytosol. glutamate 5-kinase (EC 2.7.2.11), encoded by proB or SMU74_RS03845.
- L-Glutamate 5-phosphate + H+ + NADPH <-> L-Glutamate 5-semialdehyde + NADP+ + phosphate in the cytosol. Glutamate-5-semialdehyde dehydrogenase, reversible (EC 1.2.1.41), encoded by SMU74_RS03850.
- N(2)-acetyl-L-ornithine + L-glutamate <-> N-acetyl-L-glutamate(2-) + Ornithine in the cytosol. ornithine transacetylase (EC 2.3.1.35), encoded by SMU74_RS02330.
- N-acetyl-L-glutamate(2-) + ATP -> N-acetyl-L-gamma-glutamyl phosphate(3-) + ADP in the cytosol. acetylglutamate kinase (EC 2.7.2.8), encoded by (SMU74_RS02325 or WP_002288840.1) or (SMU74_RS02325 or WP_002288840.1).
- 4-Aminobutanoate + L-arginine <-> 4-Guanidinobutanoate + Ornithine in the cytosol. L-Arginine:glycine amidinotransferase, encoded by SMU74_RS04885.
- S-Adenosyl-L-methionine + H+ -> S-Adenosylmethioninamine + CO2 in the cytosol. Adenosylmethionine Decarboxylase (EC 4.1.1.50), no gene assigned.
- 4-Guanidinobutanamide + H2O -> 4-Guanidinobutanoate + Ammonium in the cytosol. amidase (EC 3.5.1.4), encoded by SMU74_RS07205.
- H2O + 2-Phenylacetamide -> Ammonium + phenylacetate in the cytosol. amidase (EC 3.5.1.4), encoded by SMU74_RS07205.
- Acetamide + H2O -> Acetate + Ammonium in the cytosol. amidase (EC 3.5.1.4), encoded by SMU74_RS07205.
- Acrylamide + H2O -> acrylate + Ammonium in the cytosol. amidase (EC 3.5.1.4), encoded by SMU74_RS07205.
- 2-Oxoglutarate + erythro-4-hydroxy-L-glutamate(1-) -> 4-hydroxy-2-oxoglutarate(2-) + L-glutamate in the cytosol. L-Erythro-4-Hydroxyglutamate:2-Oxoglutarate Aminotransferase (EC 2.6.1.1), encoded by SMU74_RS01990 or SMU74_RS00720 or WP_002288894.1 or SMU74_RS04080.
- gamma-glutamyl-gamma-butyraldehyde + H2O + NADP+ <-> gamma-glutamyl-gamma aminobutyric acid + 2 H+ + NADPH in the cytosol. gamma-glutamyl-gamma aminobutyric acid dehydrogenase (EC 1.2.1.-), encoded by WP_002286702.1 or SMU74_RS09215.
- gamma-glutamyl-gamma-butyraldehyde + H2O + NAD+ <-> gamma-glutamyl-gamma aminobutyric acid + 2 H+ + NADH in the cytosol. Gamma-glutamyl-gamma aminobutyric acid dehydrogenase, NAD (EC 1.2.1.-), encoded by WP_002286702.1 or SMU74_RS09215.
- 5-Methylthioadenosine + H2O -> 5-Methylthio-D-ribose + Adenine in the cytosol. methylthioadenosine nucleosidase (EC 3.2.2.16), encoded by SMU74_RS01375 and SMU74_RS01375.
- NADP+ + L-proline <-> 1-Pyrroline-5-carboxylate + 2 H+ + NADPH in the cytosol. L-ProlineNADP+ 5-oxidoreductase (EC 1.5.1.2), encoded by SMU74_RS04675 or WP_002268892.1.
- NAD+ + L-proline -> 1-Pyrroline-5-carboxylate + 2 H+ + NADH in the cytosol. L-ProlineNAD+ 5-Oxidoreductase (EC 1.5.1.2, 1.5.99.8), encoded by SMU74_RS04675 or WP_002268892.1.
- Putrescine + Spermidine <-> trimethylenediaminium + Homospermidine in the cytosol. Spermidine:putrescine 4-aminobutyltransferase, encoded by SMU74_RS03000 or WP_002288718.1.
- 2 Putrescine <-> Homospermidine + Ammonium in the cytosol. Putrescine:putrescine 4-aminobutyltransferase (ammonia-forming), encoded by WP_002288718.1 or SMU74_RS03000.